S23_minglc_871_04-11-2021 (andreas-wagner-uzh/community-assembly-2022): Primary bile acid biosynthesis
Organism: an organism or community that the file does not name
4 reactions.
The model file names no subsystems; reactions are grouped by the subsystem or pathway that their identifiers have in BiGG, VMH, KEGG or MetaCyc, so a group may be only a fragment of its pathway.

reaction | equation | compartment | EC | gene rule | PMID
chenodeoxycholoyltaurine amidohydrolase | H2O + Taurochenodeoxycholate -> taur + Chenodeoxycholate | cytosol | - | - | -
R08759 | 5beta-Cholestane-3alpha,7alpha,12alpha,26-tetrol -> 2 H+ + 3alpha,7alpha,12alpha-Trihydroxy-5beta-cholestan-26-al | cytosol | - | - | -
Choloyl-CoA:glycine N-choloyltransferase | Glycine + Choloyl-CoA -> CoA + Glycocholate | cytosol | - | - | -
cholest-5-ene-3beta,7alpha-diol:NAD+ 3-oxidoreductase | NAD + 7alpha-Hydroxycholesterol -> NADH + H+ + 7alpha-Hydroxycholest-4-en-3-one | cytosol | - | - | -